Terpenoid backbone biosynthesis in Levilactobacillus zymae
Subsystem of Lactobacillus zymae strain ACA-DC 3411 (Tjmoutinho/Lactobacillus), a genome-scale metabolic model of Levilactobacillus zymae. It holds 9 reactions and 9 genes.
The model file names no subsystems; reactions are grouped by the subsystem or pathway that their identifiers have in BiGG, VMH, KEGG or MetaCyc, so a group may be only a fragment of its pathway.

reaction | equation | compartment | EC | gene rule | PMID
ATP:(R)-mevalonate 5-phosphotransferase | ATP + Mevalonic acid <=> ADP + H+ + 5-phosphomevalonate | cytosol | 2.7.1.36 | 267363_._3_._peg_._1396 or 267363_._3_._peg_._2536 | -
ATP:(R)-5-phosphomevalonate phosphotransferase | ATP + H+ + 5-phosphomevalonate <=> ADP + 5-diphosphomevalonate | cytosol | 2.7.4.2 | 267363_._3_._peg_._1398 | -
ATP:(R)-5-diphosphomevalonate carboxy-lyase (adding ATP; isopentenyl-diphosphate-forming) | ATP + 5-diphosphomevalonate => ADP + Phosphate + CO2 + Isopentenyldiphosphate | cytosol | 4.1.1.33 | 267363_._3_._peg_._1397 | -
trans,trans-Farnesyl-diphosphate:isopentenyl-diphosphate farnesyltranstransferase | Isopentenyldiphosphate + Farnesyldiphosphate => PPi + H+ + Geranylgeranyl diphosphate | cytosol | 2.5.1.29 | 267363_._3_._peg_._808 | -
Isopentenyl-diphosphate delta3-delta2-isomerase | Isopentenyldiphosphate <=> DMAPP | cytosol | 5.3.3.2 | 267363_._3_._peg_._1399 | -
Dimethylallyl-diphosphate:isopentenyl-diphosphate | Isopentenyldiphosphate + DMAPP => PPi + H+ + Geranyldiphosphate | cytosol | 2.5.1.1 | 267363_._3_._peg_._1459 | -
Geranyl-diphosphate:isopentenyl-diphosphate geranyltrans-transferase | Isopentenyldiphosphate + Geranyldiphosphate => PPi + H+ + Farnesyldiphosphate | cytosol | 2.5.1.10 | 267363_._3_._peg_._1459 or 267363_._3_._peg_._1459 | -
Undecaprenyl diphosphate synthase | 8 Isopentenyldiphosphate + Farnesyldiphosphate <=> 8 PPi + 8 H+ + Bactoprenyl diphosphate | cytosol | 2.5.1.31 | 267363_._3_._peg_._1110 | -
(R)-Mevalonate:NAD+ oxidoreductase (CoA-acetylating) | 2 NAD + CoA + Mevalonic acid <=> 2 NADH + 2 H+ + HMG-CoA | cytosol | 1.1.1.88 | 267363_._3_._peg_._489 | -

Genes: 267363_._3_._peg_._808, 267363_._3_._peg_._1399, 267363_._3_._peg_._1397, 267363_._3_._peg_._1396, 267363_._3_._peg_._2536, 267363_._3_._peg_._489, 267363_._3_._peg_._1459, 267363_._3_._peg_._1398, 267363_._3_._peg_._1110